The Consensus Genome-Scale Metabolic Model of Yeast (hongzhonglu/digital_cell_course): genome-scale metabolic model of Saccharomyces cerevisiae S288C
File BY4741_Unstressed_1784042189_BY19.xml in the GitHub repository hongzhonglu/digital_cell_course.

The model has 2681 reactions, 2237 metabolites and 748 genes. Metabolites by compartment: cytoplasm 712, extracellular 278, endoplasmic reticulum membrane 233, mitochondrion 223, lipid particle 120, mitochondrial membrane 114, endoplasmic reticulum 93, vacuolar membrane 78, cell envelope 74, peroxisome 73, nucleus 72, Golgi membrane 71, Golgi 59, vacuole 37.

Subsystems (reactions, genes):
- Exchange reaction: 273, 0
- Glycerolipid metabolism: 235, 17
- Transport [c, e]: 193, 83
- SLIME reaction: 188, 0
- Glycerophospholipid metabolism: 123, 14
- Transport [c, m]: 105, 22
- Sphingoglycolipid metabolism: 90, 4
- Transport [erm, lp]: 78, 0
- Inositol phosphate metabolism: 74, 8
- Transport [c, erm]: 72, 3
- Purine metabolism: 70, 41
- Transport [ce, erm]: 52, 1
- Pyrimidine metabolism: 50, 26
- Transport [c, n]: 49, 0
- Transport [erm, gm]: 41, 3
- Transport [er, g]: 40, 0
- Transport [erm, vm]: 40, 0
- Transport [c, lp]: 34, 0
- Transport [c, v]: 32, 6
- Biosynthesis of unsaturated fatty acids: 31, 7
- Transport [erm, mm]: 30, 0
- tRNA metabolism: 29, 29
- Transport [c, ce]: 29, 3
- Fatty acid ester pathway: 29, 22
- Glycine, serine and threonine metabolism: 27, 23
- Transport [c, er]: 26, 2
- Transport [c, p]: 26, 0
- Glycolysis / gluconeogenesis: 25, 42
- Cysteine and methionine metabolism: 24, 28
- Steroid biosynthesis: 22, 17
- Arginine and proline metabolism: 22, 14
- Valine, leucine and isoleucine metabolism: 20, 10
- Fatty acid biosynthesis: 20, 11
- Fatty acid degradation: 19, 2
- Phenylalanine, tyrosine and tryptophan biosynthesis: 18, 13
- Alanine, aspartate and glutamate metabolism: 15, 17
- Citrate cycle (TCA cycle): 15, 21
- Transport [c, g]: 15, 3
- Sulfur metabolism: 14, 12
- Complex alcohol metabolism: 14, 13
- Transport [c, vm]: 14, 1
- Transport [c, mm]: 14, 0
- Pentose phosphate pathway: 13, 19
- Pyruvate metabolism: 13, 15
- Sphingolipid metabolism: 12, 8
- Porphyrin and chlorophyll metabolism: 12, 20
- Thiamine metabolism: 12, 8
- Nicotinate and nicotinamide metabolism: 12, 10
- Histidine metabolism: 11, 8
- Tryptophan metabolism: 11, 11
- Folate biosynthesis: 11, 10
- Glutathione metabolism: 11, 19
- Riboflavin metabolism: 10, 12
- Terpenoid backbone biosynthesis: 10, 9
- Starch and sucrose metabolism: 9, 21
- Pantothenate and coa biosynthesis: 9, 10
- Tyrosine metabolism: 9, 7
- N-glycan biosynthesis: 9, 20
- Oxidative phosphorylation: 9, 53
- Growth: 9, 0
- Dipeptidases: 9, 0
- Arginine biosynthesis: 8, 7
- Glyoxylate and dicarboxylate metabolism: 8, 4
- Transport [erm, n]: 8, 0
- Transport [vm, gm]: 8, 0
- Transport [vm, ce]: 8, 0
- Lysine metabolism: 7, 10
- One carbon pool by folate: 7, 4
- Amino sugar and nucleotide sugar metabolism: 7, 9
- Alternate carbon metabolism: 6, 2
- Arachidonic acid metabolism: 6, 1
- Transport [c, gm]: 6, 0
- Galactose metabolism: 5, 2
- Nitrogen metabolism: 5, 1
- Transport [p, m]: 5, 0
- Ubiquinone and other terpenoid-quinone biosynthesis: 4, 2
- Phosphatidylinositol signaling system: 4, 1
- Phenylalanine metabolism: 4, 7
- Beta-alanine metabolism: 4, 3
- Fructose and mannose metabolism: 4, 3
- Transport [erm, er]: 4, 0
- Transport [m, mm]: 4, 2
- Vitamin b6 metabolism: 3, 2
- C5-branched dibasic acid metabolism: 3, 2
- Pentose and glucuronate interconversions: 3, 0
- Butanoate metabolism: 2, 3
- Propanoate metabolism: 2, 1
- Superoxide metabolism: 2, 2
- Taurine and hypotaurine metabolism: 2, 0
- Biotin metabolism: 1, 0
- Glycosylphosphatidylinositol (gpi)-anchor biosynthesis: 1, 1
- Transport [m, v]: 1, 2
- Other: 1, 1

Biomass reaction biomass pseudoreaction: 55.3 ATP + 55.3 H2O + lipid + protein + carbohydrate + RNA + DNA + cofactor + ion => 55.3 ADP + biomass + 55.3 H+ + 55.3 phosphate